anaerobic energy metabolism (invertebrates, cytosol) in Limosilactobacillus fermentum IFO 3956
Subsystem of Generated by homology with MetaCyc database (JunGeng/Microbiota-D3), a genome-scale metabolic model of Limosilactobacillus fermentum IFO 3956. It holds 3 reactions and 5 genes.

1. alanine racemase, EC 5.1.1.1
   L-alanine <-> D-alanine  (system)
   Genes: alr

2. aspartate aminotransferase;aspartate transaminase, EC 2.6.1.1
   2-oxoglutarate + L-aspartate <-> L-glutamate + oxaloacetate  (system)
   Genes: FA028_RS09595 or WP_012391225.1 or WP_012391321.1

3. pyruvate kinase, EC 2.7.1.40
   ADP + phosphoenolpyruvate + H+ -> ATP + pyruvate  (system)
   Genes: WP_012391189.1